A KEGG organism pathway
Organism: Etheostoma spectabile (orangethroat darter) (Eukaryotes > Animals > Fishes > other Teleostei) (part 3 of 13)
Derived from the reference map by orthology, which does not show that the pathway is active here.

Reaction sequence 17:
3. L-Kynurenine <=> 3-Hydroxy-L-kynurenine. L-Kynurenine + Oxygen + NADPH + H+ <=> 3-Hydroxy-L-kynurenine + NADP+ + H2O (R01960, EC 1.14.13.9). Catalysed by kynurenine 3-monooxygenase: kmo (116705489).
4. 3-Hydroxy-L-kynurenine <=> 3-Hydroxyanthranilate. 3-Hydroxy-L-kynurenine + H2O <=> 3-Hydroxyanthranilate + L-Alanine (R02668, EC 3.7.1.3). Catalysed by kynureninase: kynu (116674035).
5. 3-Hydroxyanthranilate <=> 2-Amino-3-carboxymuconate semialdehyde. 3-Hydroxyanthranilate + Oxygen <=> 2-Amino-3-carboxymuconate semialdehyde (R02665, EC 1.13.11.6). Catalysed by 3-hydroxyanthranilate 3,4-dioxygenase: haao (116705737).
6. 2-Amino-3-carboxymuconate semialdehyde <=> Quinolinate. Quinolinate + H2O <=> 2-Amino-3-carboxymuconate semialdehyde (R04293). Non-enzymatic.
7. Quinolinate <=> Nicotinate D-ribonucleotide. Nicotinate D-ribonucleotide + Diphosphate + CO2 <=> Quinolinate + 5-Phospho-alpha-D-ribose 1-diphosphate (R03348, EC 2.4.2.19). Catalysed by nicotinate-nucleotide pyrophosphorylase (carboxylating): qprt (116701406).
8. Nicotinate D-ribonucleotide <=> Deamino-NAD+. ATP + Nicotinate D-ribonucleotide <=> Diphosphate + Deamino-NAD+ (R03005, EC 2.7.7.1, 2.7.7.18). Catalysed by nicotinamide mononucleotide adenylyltransferase: nmnat1 (116692979), nmnat2 (116697087), 116699364.
9. Deamino-NAD+ <=> NAD+. ATP + Deamino-NAD+ + L-Glutamine + H2O <=> AMP + Diphosphate + NAD+ + L-Glutamate (R00257, EC 6.3.5.1). Catalysed by NAD+ synthase (glutamine-hydrolysing): nadsyn1 (116703490).

Reaction sequence 18 (genes listed for only part of it):
1. 4-Hydroxybenzoate + all-trans-Polyprenyl diphosphate <=> 4-Hydroxy-3-polyprenylbenzoate. all-trans-Polyprenyl diphosphate + 4-Hydroxybenzoate <=> 4-Hydroxy-3-polyprenylbenzoate + Diphosphate (R05000, EC 2.5.1.39). Catalysed by 4-hydroxybenzoate polyprenyltransferase: coq2 (116689137).
2. 4-Hydroxy-3-polyprenylbenzoate <=> 3,4-Dihydroxy-5-polyprenylbenzoate. 4-Hydroxy-3-polyprenylbenzoate + 2 Reduced [2Fe-2S] ferredoxin + Oxygen + 2 H+ <=> 3,4-Dihydroxy-5-polyprenylbenzoate + 2 Oxidized [2Fe-2S] ferredoxin + H2O (R08770, EC 1.14.15.45). Catalysed by 4-hydroxy-3-polyprenylbenzoate 5-hydroxylase / 2-methoxy-6-polyprenylphenol 4-hydroxylase: coq6 (116669692).
3. 3,4-Dihydroxy-5-polyprenylbenzoate <=> 3-Methoxy-4-hydroxy-5-polyprenylbenzoate. 3,4-Dihydroxy-5-polyprenylbenzoate + S-Adenosyl-L-methionine <=> 3-Methoxy-4-hydroxy-5-polyprenylbenzoate + S-Adenosyl-L-homocysteine (R08771, EC 2.1.1.114). Catalysed by polyprenyldihydroxybenzoate methyltransferase / 3-demethylubiquinol 3-O-methyltransferase: coq3 (116691632).
4. 3-Methoxy-4-hydroxy-5-polyprenylbenzoate <=> 2-Polyprenyl-6-methoxyphenol. 3-Methoxy-4-hydroxy-5-polyprenylbenzoate <=> 2-Polyprenyl-6-methoxyphenol + CO2 (R08772, EC 4.1.1.130). Catalysed by 4-hydroxy-3-methoxy-5-polyprenylbenzoate decarboxylase: coq4 (116703986).
5. 2-Polyprenyl-6-methoxyphenol <=> 2-Methoxy-6-all-trans-polyprenyl-1,4-benzoquinol. 2-Polyprenyl-6-methoxyphenol + 2 Reduced [2Fe-2S] ferredoxin + Oxygen + 2 H+ <=> 2-Methoxy-6-all-trans-polyprenyl-1,4-benzoquinol + 2 Oxidized [2Fe-2S] ferredoxin + H2O (R13426, EC 1.14.15.46). Catalysed by 4-hydroxy-3-polyprenylbenzoate 5-hydroxylase / 2-methoxy-6-polyprenylphenol 4-hydroxylase: coq6.
6. 2-Methoxy-6-all-trans-polyprenyl-1,4-benzoquinol <=> 5-Methoxy-2-methyl-3-(all-trans-polyprenyl)benzene-1,4-diol. S-Adenosyl-L-methionine + 2-Methoxy-6-all-trans-polyprenyl-1,4-benzoquinol <=> S-Adenosyl-L-homocysteine + 5-Methoxy-2-methyl-3-(all-trans-polyprenyl)benzene-1,4-diol (R09737, EC 2.1.1.201). Catalysed by 2-methoxy-6-polyprenyl-1,4-benzoquinol methylase: coq5 (116689423).
7. 5-Methoxy-2-methyl-3-(all-trans-polyprenyl)benzene-1,4-diol => 2-Polyprenyl-3-methyl-6-methoxy-1,4-benzoquinone. Reaction R13456. No gene is listed for this step.
8. 2-Polyprenyl-3-methyl-6-methoxy-1,4-benzoquinone <=> 2-Polyprenyl-3-methyl-5-hydroxy-6-methoxy-1,4-benzoquinone. 2-Polyprenyl-3-methyl-6-methoxy-1,4-benzoquinone + NADH + Oxygen <=> 2-Polyprenyl-3-methyl-5-hydroxy-6-methoxy-1,4-benzoquinone + NAD+ + H2O (R13408, EC 1.14.13.253). Catalysed by 3-demethoxyubiquinone 3-hydroxylase (NADH): coq7 (116705387).
9. 2-Polyprenyl-3-methyl-5-hydroxy-6-methoxy-1,4-benzoquinone <=> Ubiquinone. 2-Polyprenyl-3-methyl-5-hydroxy-6-methoxy-1,4-benzoquinone + S-Adenosyl-L-methionine <=> Ubiquinone + S-Adenosyl-L-homocysteine (R08781, EC 2.1.1.64). Catalysed by polyprenyldihydroxybenzoate methyltransferase / 3-demethylubiquinol 3-O-methyltransferase: coq3.

Reaction sequence 19:
1. L-Tryptophan <=> L-Formylkynurenine. Reaction R00678 (tdo2a, ido1, 116705329), as in step 1 of reaction sequence 17.
2. L-Formylkynurenine <=> L-Kynurenine. Reaction R01959 (afmid), as in step 2 of reaction sequence 17.
3. L-Kynurenine <=> 3-Hydroxy-L-kynurenine. Reaction R01960 (kmo), as in step 3 of reaction sequence 17.
4. 3-Hydroxy-L-kynurenine <=> 3-Hydroxyanthranilate. Reaction R02668 (kynu), as in step 4 of reaction sequence 17.
5. 3-Hydroxyanthranilate <=> 2-Amino-3-carboxymuconate semialdehyde. Reaction R02665 (haao), as in step 5 of reaction sequence 17.
6. 2-Amino-3-carboxymuconate semialdehyde <=> 2-Aminomuconate semialdehyde. 2-Amino-3-carboxymuconate semialdehyde <=> 2-Aminomuconate semialdehyde + CO2 (R04323, EC 4.1.1.45). Catalysed by aminocarboxymuconate-semialdehyde decarboxylase: acmsd (116687492).
7. 2-Aminomuconate semialdehyde <=> 2-Aminomuconate. 2-Aminomuconate semialdehyde + NAD+ + H2O <=> 2-Aminomuconate + H+ + NADH (R03889, EC 1.2.1.32). Catalysed by aminomuconate-semialdehyde dehydrogenase: aldh8a1 (116706553).

Reaction sequence 20:
1. Cholesterol <=> 20alpha-Hydroxycholesterol. Cholesterol + Oxygen + 2 H+ + 2 Reduced adrenal ferredoxin <=> 20alpha-Hydroxycholesterol + H2O + 2 Oxidized adrenal ferredoxin (R01454, EC 1.14.15.6). Catalysed by cholesterol monooxygenase (side-chain-cleaving): 116694228.
2. 20alpha-Hydroxycholesterol <=> 20alpha,22beta-Dihydroxycholesterol. 20alpha-Hydroxycholesterol + Oxygen + 2 Reduced adrenal ferredoxin + 2 H+ <=> 20alpha,22beta-Dihydroxycholesterol + H2O + 2 Oxidized adrenal ferredoxin (R04854, EC 1.14.15.6). Catalysed by cholesterol monooxygenase (side-chain-cleaving): 116694228.
3. From the substrate of step 1: Cholesterol <=> 22(R)-Hydroxycholesterol. Cholesterol + Oxygen + 2 Reduced adrenal ferredoxin + 2 H+ <=> 22(R)-Hydroxycholesterol + H2O + 2 Oxidized adrenal ferredoxin (R02723, EC 1.14.15.6). Catalysed by cholesterol monooxygenase (side-chain-cleaving): 116694228.
4. 22(R)-Hydroxycholesterol <=> 20alpha,22beta-Dihydroxycholesterol. 22(R)-Hydroxycholesterol + Oxygen + 2 Reduced adrenal ferredoxin + 2 H+ <=> 20alpha,22beta-Dihydroxycholesterol + H2O + 2 Oxidized adrenal ferredoxin (R04855, EC 1.14.15.6). Catalysed by cholesterol monooxygenase (side-chain-cleaving): 116694228.
5. 20alpha,22beta-Dihydroxycholesterol <=> Pregnenolone. 20alpha,22beta-Dihydroxycholesterol + Oxygen + 2 Reduced adrenal ferredoxin + 2 H+ <=> 4-Methylpentanal + Pregnenolone + 2 H2O + 2 Oxidized adrenal ferredoxin (R03933, EC 1.14.15.6). Catalysed by cholesterol monooxygenase (side-chain-cleaving): 116694228.
6. Pregnenolone <=> Progesterone. Pregnenolone + NAD+ <=> Progesterone + NADH + H+ (R02216, EC 1.1.1.145, 5.3.3.1). Catalysed by 3beta-hydroxy-Delta5-steroid dehydrogenase / steroid Delta-isomerase: hsd3b1 (116697664).

Reaction sequence 21:
1. Pregnenolone <=> 17alpha-Hydroxypregnenolone. Pregnenolone + [Reduced NADPH---hemoprotein reductase] + Oxygen <=> 17alpha-Hydroxypregnenolone + [Oxidized NADPH---hemoprotein reductase] + H2O (R03783, EC 1.14.14.19). Catalysed by steroid 17alpha-monooxygenase / 17alpha-hydroxyprogesterone deacetylase: cyp17a1 (116686493).
2. 17alpha-Hydroxypregnenolone <=> Dehydroepiandrosterone. 17alpha-Hydroxypregnenolone + [Reduced NADPH---hemoprotein reductase] + Oxygen <=> Dehydroepiandrosterone + Acetate + [Oxidized NADPH---hemoprotein reductase] + H2O (R08517, EC 1.14.14.32). Catalysed by steroid 17alpha-monooxygenase / 17alpha-hydroxyprogesterone deacetylase: cyp17a1.
3. Dehydroepiandrosterone <=> Androstenedione. Dehydroepiandrosterone + NAD+ <=> Androstenedione + NADH + H+ (R01837, EC 1.1.1.145, 5.3.3.1). Catalysed by 3beta-hydroxy-Delta5-steroid dehydrogenase / steroid Delta-isomerase: hsd3b1.
4. Androstenedione <=> 19-Hydroxyandrost-4-ene-3,17-dione. Androstenedione + [Reduced NADPH---hemoprotein reductase] + Oxygen <=> 19-Hydroxyandrost-4-ene-3,17-dione + [Oxidized NADPH---hemoprotein reductase] + H2O (R01840, EC 1.14.14.14). Catalysed by aromatase: cyp19a1a (116691016), cyp19a1b (116693877).
5. 19-Hydroxyandrost-4-ene-3,17-dione <=> 19-Oxoandrost-4-ene-3,17-dione. 19-Hydroxyandrost-4-ene-3,17-dione + [Reduced NADPH---hemoprotein reductase] + Oxygen <=> 19-Oxoandrost-4-ene-3,17-dione + [Oxidized NADPH---hemoprotein reductase] + 2 H2O (R04759, EC 1.14.14.14). Catalysed by aromatase: cyp19a1a, cyp19a1b.
6. 19-Oxoandrost-4-ene-3,17-dione <=> Estrone. 19-Oxoandrost-4-ene-3,17-dione + Oxygen + [Reduced NADPH---hemoprotein reductase] <=> Estrone + Formate + [Oxidized NADPH---hemoprotein reductase] + H2O (R02351, EC 1.14.14.14). Catalysed by aromatase: cyp19a1a, cyp19a1b.

Reaction sequence 22:
1. Uracil <=> 5,6-Dihydrouracil. 5,6-Dihydrouracil + NADP+ <=> Uracil + NADPH + H+ (R00978, EC 1.3.1.2). Catalysed by dihydropyrimidine dehydrogenase (NADP+): dpydb (116699029).
2. 5,6-Dihydrouracil <=> 3-Ureidopropionate. 5,6-Dihydrouracil + H2O <=> 3-Ureidopropionate (R02269, EC 3.5.2.2). Catalysed by dihydropyrimidinase: dpys (116690694).
3. 3-Ureidopropionate <=> beta-Alanine. 3-Ureidopropionate + H2O <=> beta-Alanine + CO2 + Ammonia (R00905, EC 3.5.1.6). Catalysed by beta-ureidopropionase: upb1 (116689092).
4. New starting compound: Thymine <=> (R)-5,6-Dihydrothymine. (R)-5,6-Dihydrothymine + NADP+ <=> Thymine + NADPH + H+ (R01415, EC 1.3.1.2). Catalysed by dihydropyrimidine dehydrogenase (NADP+): dpydb.
5. (R)-5,6-Dihydrothymine <=> (R)-3-Ureidoisobutyrate. (R)-5,6-Dihydrothymine + H2O <=> (R)-3-Ureidoisobutyrate (R03055, EC 3.5.2.2). Catalysed by dihydropyrimidinase: dpys.
6. (R)-3-Ureidoisobutyrate <=> (R)-3-Amino-2-methylpropanoate. (R)-3-Ureidoisobutyrate + H2O <=> (R)-3-Amino-2-methylpropanoate + CO2 + Ammonia (R04666, EC 3.5.1.6). Catalysed by beta-ureidopropionase: upb1.

Reaction sequence 23:
1. L-Tyrosine <=> 3-(4-Hydroxyphenyl)pyruvate. L-Tyrosine + 2-Oxoglutarate <=> 3-(4-Hydroxyphenyl)pyruvate + L-Glutamate (R00734, EC 2.6.1.1, 2.6.1.5). Catalysed by tyrosine aminotransferase: 116693420, 116693421; aspartate aminotransferase, cytoplasmic: got1l1 (116690198), got1 (116705224); aspartate aminotransferase, mitochondrial: got2b (116673869). Alternatively: L-Tyrosine + H2O + Oxygen <=> 3-(4-Hydroxyphenyl)pyruvate + Ammonia + Hydrogen peroxide (R00729, EC 1.4.3.2). Catalysed by L-amino-acid oxidase: il4i1 (116680441), 116695345, 116695346, 116695347.
2. 3-(4-Hydroxyphenyl)pyruvate <=> Homogentisate. 3-(4-Hydroxyphenyl)pyruvate + Oxygen <=> Homogentisate + CO2 (R02521, EC 1.13.11.27). Catalysed by 4-hydroxyphenylpyruvate dioxygenase: hpda (116700067).
3. Homogentisate <=> 4-Maleylacetoacetate. Homogentisate + Oxygen <=> 4-Maleylacetoacetate (R02519, EC 1.13.11.5). Catalysed by homogentisate 1,2-dioxygenase: hgd (116672257).
4. 4-Maleylacetoacetate <=> 4-Fumarylacetoacetate (R03181, EC 5.2.1.2). Catalysed by maleylacetoacetate isomerase: gstz1 (116669693).
5. 4-Fumarylacetoacetate <=> Acetoacetate + Fumarate. Acetoacetate + Fumarate <=> 4-Fumarylacetoacetate + H2O (R01364, EC 3.7.1.2). Catalysed by fumarylacetoacetase: 116674969, fah (116702385).

Reaction sequence 24:
1. GTP <=> Formamidopyrimidine nucleoside triphosphate. GTP + H2O <=> Formamidopyrimidine nucleoside triphosphate (R00428, EC 3.5.4.16). Catalysed by GTP cyclohydrolase IA: gch2 (116671440), gch1 (116687248).
2. Formamidopyrimidine nucleoside triphosphate <=> 2,5-Diaminopyrimidine nucleoside triphosphate. Formamidopyrimidine nucleoside triphosphate + H2O <=> 2,5-Diaminopyrimidine nucleoside triphosphate + Formate (R05046, EC 3.5.4.16). Catalysed by GTP cyclohydrolase IA: gch2, gch1.
3. 2,5-Diaminopyrimidine nucleoside triphosphate <=> 2,5-Diamino-6-(5'-triphosphoryl-3',4'-trihydroxy-2'-oxopentyl)-amino-4-oxopyrimidine (R05048, EC 3.5.4.16). Catalysed by GTP cyclohydrolase IA: gch2, gch1.
4. 2,5-Diamino-6-(5'-triphosphoryl-3',4'-trihydroxy-2'-oxopentyl)-amino-4-oxopyrimidine <=> 7,8-Dihydroneopterin 3'-triphosphate. 7,8-Dihydroneopterin 3'-triphosphate + H2O <=> 2,5-Diamino-6-(5'-triphosphoryl-3',4'-trihydroxy-2'-oxopentyl)-amino-4-oxopyrimidine (R04639, EC 3.5.4.16). Catalysed by GTP cyclohydrolase IA: gch2, gch1.
5. 7,8-Dihydroneopterin 3'-triphosphate <=> 6-Pyruvoyltetrahydropterin. 7,8-Dihydroneopterin 3'-triphosphate <=> 6-Pyruvoyltetrahydropterin + Triphosphate (R04286, EC 4.2.3.12). Catalysed by 6-pyruvoyltetrahydropterin/6-carboxytetrahydropterin synthase: pts (116703394).
6. 6-Pyruvoyltetrahydropterin <=> Tetrahydrobiopterin. Tetrahydrobiopterin + 2 NADP+ <=> 6-Pyruvoyltetrahydropterin + 2 NADPH + 2 H+ (R08208, EC 1.1.1.153). Catalysed by sepiapterin reductase: spra (116704064).

Reaction sequence 25:
1. UDP <=> dUDP. Reaction R02018 (116677631, rrm1, rrm2b, rrm2), as in step 7 of reaction sequence 12.
2. dUDP <=> dUTP. Reaction R02331 (nme2b.1, nme7, nme4, nme3, nme6, ak9), as in step 8 of reaction sequence 12.
3. dUTP <=> dUMP. dUTP + H2O <=> dUMP + Diphosphate (R02100, EC 3.6.1.23). Catalysed by dUTP diphosphatase: dut (116705268).
4. dUMP <=> dTMP. dUMP + 5,10-Methylenetetrahydrofolate <=> Dihydrofolate + dTMP (R02101, EC 2.1.1.45). Catalysed by thymidylate synthase: tyms (116672103).
5. dTMP <=> dTDP. ATP + dTMP <=> ADP + dTDP (R02094, EC 2.7.4.9). Catalysed by dTMP kinase: dtymk (116695066).
6. dTDP <=> dTTP. ATP + dTDP <=> ADP + dTTP (R02093, EC 2.7.4.6). Catalysed by nucleoside-diphosphate kinase: nme2b.1, nme7, nme4, nme3, nme6; adenylate/nucleoside-diphosphate kinase: ak9.

Reaction sequence 26:
1. UDP-N-acetyl-alpha-D-glucosamine <=> N-Acetyl-D-mannosamine. UDP-N-acetyl-alpha-D-glucosamine + H2O <=> N-Acetyl-D-mannosamine + UDP (R00414, EC 3.2.1.183). Catalysed by bifunctional UDP-N-acetylglucosamine 2-epimerase / N-acetylmannosamine kinase: gne (116698211).
2. N-Acetyl-D-mannosamine <=> N-Acetyl-D-mannosamine 6-phosphate. ATP + N-Acetyl-D-mannosamine <=> ADP + N-Acetyl-D-mannosamine 6-phosphate (R02705, EC 2.7.1.60). Catalysed by bifunctional UDP-N-acetylglucosamine 2-epimerase / N-acetylmannosamine kinase: gne.
3. N-Acetyl-D-mannosamine 6-phosphate <=> N-Acetylneuraminate 9-phosphate. N-Acetylneuraminate 9-phosphate + Orthophosphate <=> N-Acetyl-D-mannosamine 6-phosphate + Phosphoenolpyruvate + H2O (R04435, EC 2.5.1.56, 2.5.1.57). Catalysed by sialic acid synthase: nansa (116698406).
4. N-Acetylneuraminate 9-phosphate <=> N-Acetylneuraminate. N-Acetylneuraminate 9-phosphate + H2O <=> N-Acetylneuraminate + Orthophosphate (R01805, EC 3.1.3.29). Catalysed by N-acylneuraminate-9-phosphatase: nanp (116705356).
5. N-Acetylneuraminate <=> CMP-N-acetylneuraminate. CTP + N-Acetylneuraminate <=> Diphosphate + CMP-N-acetylneuraminate (R01117, EC 2.7.7.43). Catalysed by N-acylneuraminate/3-deoxy-D-glycero-D-galacto-nononate cytidylyltransferase: cmasa (116669510).
6. CMP-N-acetylneuraminate <=> CMP-N-glycoloylneuraminate. CMP-N-acetylneuraminate + 2 Ferrocytochrome b5 + Oxygen + 2 H+ <=> CMP-N-glycoloylneuraminate + 2 Ferricytochrome b5 + H2O (R01115, EC 1.14.18.2). Catalysed by CMP-N-acetylneuraminate monooxygenase: cmah (116686165).

Reaction sequence 27:
1. Pregnenolone <=> 17alpha-Hydroxypregnenolone. Reaction R03783 (cyp17a1), as in step 1 of reaction sequence 21.
2. 17alpha-Hydroxypregnenolone <=> Dehydroepiandrosterone. Reaction R08517 (cyp17a1), as in step 2 of reaction sequence 21.
3. Dehydroepiandrosterone <=> Androstenedione. Reaction R01837 (hsd3b1), as in step 3 of reaction sequence 21.
4. Androstenedione <=> Testosterone. Testosterone + NAD+ <=> Androstenedione + NADH + H+ (R01836, EC 1.1.1.239). Catalysed by 17beta-estradiol 17-dehydrogenase / 3alpha(17beta)-hydroxysteroid dehydrogenase (NAD+) / 3-oxoacyl-[acyl-carrier protein] reductase alpha subunit: hsd17b8 (116701176). Alternatively: Testosterone + NADP+ <=> Androstenedione + NADPH + H+ (R01838, EC 1.1.1.64). Catalysed by testosterone 17beta-dehydrogenase (NADP+): hsd17b3 (116688929).
5. Testosterone <=> Dihydrotestosterone. Dihydrotestosterone + NADP+ <=> Testosterone + NADPH + H+ (R02497, EC 1.3.1.22). Catalysed by 3-oxo-5-alpha-steroid 4-dehydrogenase 1: srd5a1 (116701417); 3-oxo-5-alpha-steroid 4-dehydrogenase 2: srd5a2b (116705050); 3-oxo-5-alpha-steroid 4-dehydrogenase 3 / polyprenol reductase: srd5a3 (116695636).

Reaction sequence 28:
1. Ammonia <=> Carbamoyl phosphate. 2 ATP + Ammonia + CO2 + H2O <=> 2 ADP + Orthophosphate + Carbamoyl phosphate (R00149, EC 6.3.4.16). Catalysed by carbamoyl-phosphate synthase (ammonia): cps1 (116698408).
2. Carbamoyl phosphate + L-Ornithine <=> L-Citrulline. Carbamoyl phosphate + L-Ornithine <=> Orthophosphate + L-Citrulline (R01398, EC 2.1.3.3). Catalysed by ornithine carbamoyltransferase: otc (116697771).
3. L-Citrulline + L-Aspartate <=> N-(L-Arginino)succinate. ATP + L-Citrulline + L-Aspartate <=> AMP + Diphosphate + N-(L-Arginino)succinate (R01954, EC 6.3.4.5). Catalysed by argininosuccinate synthase: ass1 (116704347).
4. N-(L-Arginino)succinate <=> L-Arginine + Fumarate. N-(L-Arginino)succinate <=> Fumarate + L-Arginine (R01086, EC 4.3.2.1). Catalysed by argininosuccinate lyase: asl (116700671).
5. L-Arginine <=> L-Ornithine + Urea. L-Arginine + H2O <=> L-Ornithine + Urea (R00551, EC 3.5.3.1). Catalysed by arginase: arg2 (116669597).

Reaction sequence 29:
1. IMP <=> Xanthosine 5'-phosphate. IMP + NAD+ + H2O <=> Xanthosine 5'-phosphate + NADH + H+ (R01130, EC 1.1.1.205). Catalysed by IMP dehydrogenase: impdh1b (116672766), 116684823, impdh2 (116692569), impdh1a (116694691).
2. Xanthosine 5'-phosphate <=> GMP. ATP + Xanthosine 5'-phosphate + Ammonia <=> AMP + Diphosphate + GMP (R01230, EC 6.3.5.2). Catalysed by GMP synthase (glutamine-hydrolysing): gmps (116680650). Alternatively: ATP + Xanthosine 5'-phosphate + L-Glutamine + H2O <=> AMP + Diphosphate + GMP + L-Glutamate (R01231, EC 6.3.5.2). Catalysed by GMP synthase (glutamine-hydrolysing): gmps.
3. GMP <=> GDP. ATP + GMP <=> ADP + GDP (R00332, EC 2.7.4.8). Catalysed by guanylate kinase: guk1b (116695174), guk1a (116698937).
4. GDP <=> GTP. ATP + GDP <=> ADP + GTP (R00330, EC 2.7.4.6). Catalysed by nucleoside-diphosphate kinase: nme2b.1, nme7, nme4, nme3, nme6; adenylate/nucleoside-diphosphate kinase: ak9.

Reaction sequence 30:
1. UMP <=> UDP. ATP + UMP <=> ADP + UDP (R00158, EC 2.7.4.14). Catalysed by UMP-CMP kinase: cmpk1 (116699176); UMP-CMP kinase 2, mitochondrial: cmpk2 (116670078).
2. UDP <=> UTP. ATP + UDP <=> ADP + UTP (R00156, EC 2.7.4.6). Catalysed by nucleoside-diphosphate kinase: nme2b.1, nme7, nme4, nme3, nme6; adenylate/nucleoside-diphosphate kinase: ak9.
3. UTP <=> CTP. ATP + UTP + Ammonia <=> ADP + Orthophosphate + CTP (R00571, EC 6.3.4.2). Catalysed by CTP synthase: 116691679, ctps1a (116702088). Alternatively: ATP + UTP + L-Glutamine + H2O <=> ADP + Orthophosphate + CTP + L-Glutamate (R00573, EC 6.3.4.2). Catalysed by CTP synthase: 116691679, ctps1a.
4. CTP <=> CDP. ATP + CDP <=> ADP + CTP (R00570, EC 2.7.4.6). Catalysed by nucleoside-diphosphate kinase: nme2b.1, nme7, nme4, nme3, nme6; adenylate/nucleoside-diphosphate kinase: ak9.

Reaction sequence 31:
1. Tetrahydrofolate <=> 5,10-Methylenetetrahydrofolate. 5,10-Methylenetetrahydrofolate + Glycine + H2O <=> Tetrahydrofolate + L-Serine (R00945, EC 2.1.2.1). Catalysed by glycine hydroxymethyltransferase: shmt2 (116688683), shmt1 (116703102).
2. 5,10-Methylenetetrahydrofolate <=> 5,10-Methenyltetrahydrofolate. 5,10-Methylenetetrahydrofolate + NADP+ <=> 5,10-Methenyltetrahydrofolate + NADPH (R01220, EC 1.5.1.5). Catalysed by methylenetetrahydrofolate dehydrogenase (NADP+) / methenyltetrahydrofolate cyclohydrolase / formyltetrahydrofolate synthetase: mthfd1b (116670666). Alternatively: 5,10-Methylenetetrahydrofolate + NAD+ <=> 5,10-Methenyltetrahydrofolate + NADH (R01218, EC 1.5.1.15). Catalysed by methylenetetrahydrofolate dehydrogenase(NAD+) / 5,10-methenyltetrahydrofolate cyclohydrolase: mthfd2l (116688844), mthfd2 (116689877).
3. 5,10-Methenyltetrahydrofolate <=> 10-Formyltetrahydrofolate. 5,10-Methenyltetrahydrofolate + H2O <=> 10-Formyltetrahydrofolate + H+ (R01655, EC 3.5.4.9). Catalysed by methylenetetrahydrofolate dehydrogenase (NADP+) / methenyltetrahydrofolate cyclohydrolase / formyltetrahydrofolate synthetase: mthfd1b; methylenetetrahydrofolate dehydrogenase(NAD+) / 5,10-methenyltetrahydrofolate cyclohydrolase: mthfd2l, mthfd2.
4. 10-Formyltetrahydrofolate <=> Tetrahydrofolate. Tetrahydrofolate + Formate + ATP <=> ADP + Orthophosphate + 10-Formyltetrahydrofolate (R00943, EC 6.3.4.3). Catalysed by methylenetetrahydrofolate dehydrogenase (NADP+) / methenyltetrahydrofolate cyclohydrolase / formyltetrahydrofolate synthetase: mthfd1b; monofunctional C1-tetrahydrofolate synthase, mitochondrial: mthfd1l (116705830).

Reaction sequence 32:
1. L-Tyrosine <=> 3,4-Dihydroxy-L-phenylalanine. L-Tyrosine + Oxygen <=> 3,4-Dihydroxy-L-phenylalanine + H2O (R00731, EC 1.14.18.1). Catalysed by tyrosinase: tyr (116687073), 116700242. Alternatively: Tetrahydrobiopterin + L-Tyrosine + Oxygen <=> 3,4-Dihydroxy-L-phenylalanine + Dihydrobiopterin + H2O (R01815, EC 1.14.16.2). Catalysed by tyrosine 3-monooxygenase: th2 (116673350), th (116693998).
2. 3,4-Dihydroxy-L-phenylalanine <=> Dopamine. 3,4-Dihydroxy-L-phenylalanine <=> Dopamine + CO2 (R02080, EC 4.1.1.28). Catalysed by aromatic-L-amino-acid/L-tryptophan decarboxylase: ddc (116691568), 116701058.
3. Dopamine <=> L-Noradrenaline. Dopamine + 2 Ascorbate + Oxygen <=> L-Noradrenaline + 2 Monodehydroascorbate + H2O (R02535, EC 1.14.17.1). Catalysed by dopamine beta-monooxygenase: dbh (116703934).
4. L-Noradrenaline <=> L-Adrenaline. S-Adenosyl-L-methionine + L-Noradrenaline <=> S-Adenosyl-L-homocysteine + L-Adrenaline (R02533, EC 2.1.1.28). Catalysed by phenylethanolamine N-methyltransferase: pnmt (116671185), 116684757, 116702995.

Reaction sequence 33:
1. Pantothenate <=> D-4'-Phosphopantothenate. ATP + Pantothenate <=> ADP + D-4'-Phosphopantothenate (R03018, EC 2.7.1.33). Catalysed by type II pantothenate kinase: pank2 (116686111), pank1a (116705135).
2. D-4'-Phosphopantothenate <=> (R)-4'-Phosphopantothenoyl-L-cysteine. ATP + D-4'-Phosphopantothenate + L-Cysteine <=> AMP + Diphosphate + (R)-4'-Phosphopantothenoyl-L-cysteine (R04230, EC 6.3.2.51). Catalysed by phosphopantothenate---cysteine ligase (ATP): ppcs (116688201).
3. (R)-4'-Phosphopantothenoyl-L-cysteine <=> Pantetheine 4'-phosphate. (R)-4'-Phosphopantothenoyl-L-cysteine <=> Pantetheine 4'-phosphate + CO2 (R03269, EC 4.1.1.36). Catalysed by phosphopantothenoylcysteine decarboxylase: ppcdc (116693549).
4. Pantetheine 4'-phosphate <=> Dephospho-CoA. ATP + Pantetheine 4'-phosphate <=> Diphosphate + Dephospho-CoA (R03035, EC 2.7.7.3). Catalysed by phosphopantetheine adenylyltransferase / dephospho-CoA kinase: coasy (116671709).
5. Dephospho-CoA <=> CoA. ATP + Dephospho-CoA <=> ADP + CoA (R00130, EC 2.7.1.24). Catalysed by dephospho-CoA kinase: dcakd (116671712); phosphopantetheine adenylyltransferase / dephospho-CoA kinase: coasy.

Reaction sequence 34:
1. Palmitoyl-CoA <=> 3-Dehydrosphinganine. Palmitoyl-CoA + L-Serine <=> 3-Dehydrosphinganine + CoA + CO2 (R01281, EC 2.3.1.50). Catalysed by serine palmitoyltransferase: 116669927, 116678678, sptlc1 (116704608), sptlc3 (116704881), sptlc2b (116706504), 116707451.
2. 3-Dehydrosphinganine <=> Sphinganine. Sphinganine + NADP+ <=> 3-Dehydrosphinganine + NADPH + H+ (R02978, EC 1.1.1.102). Catalysed by 3-dehydrosphinganine reductase: kdsr (116699238).
3. Sphinganine <=> Dihydroceramide. Acyl-CoA + Sphinganine <=> CoA + Dihydroceramide (R06517, EC 2.3.1.291, 2.3.1.297, 2.3.1.298, 2.3.1.299). Catalysed by sphingoid base N-stearoyltransferase: cers1 (116695100); sphingoid base N-palmitoyltransferase: cers5 (116688268), 116693172, cers6 (116697638); very-long-chain ceramide synthase: 116690807, 116695480, 116699423, cers2a (116701479); very-long-chain ceramide synthase / ultra-long-chain ceramide synthase: 116684187, cers3b (116694253), cers3a (116702387).
4. Dihydroceramide <=> N-Acylsphingosine. Dihydroceramide + 2 Ferrocytochrome b5 + Oxygen + 2 H+ <=> N-Acylsphingosine + 2 Ferricytochrome b5 + 2 H2O (R06519, EC 1.14.19.17). Catalysed by sphingolipid 4-desaturase/C4-monooxygenase: degs2 (116669909), degs1 (116696464).
5. N-Acylsphingosine <=> Sphingosine. N-Acylsphingosine + H2O <=> Fatty acid + Sphingosine (R01494, EC 3.5.1.23). Catalysed by alkaline ceramidase: acer1 (116694973), acer2 (116699527); acid ceramidase: asah1b (116670217).

Reaction sequence 35:
1. (Glc)3 (GlcNAc)2 (Man)9 (Asn)1 <=> (Glc)2 (GlcNAc)2 (Man)9 (Asn)1. H2O + G00009 <=> beta-D-Glucose + G00171 (R05979, EC 3.2.1.106). Catalysed by mannosyl-oligosaccharide glucosidase: mogs (116704433).
2. (Glc)2 (GlcNAc)2 (Man)9 (Asn)1 <=> (Glc)1 (GlcNAc)2 (Man)9 (Asn)1. H2O + G00171 <=> D-Glucose + G00010 (R05980, EC 3.2.1.207). Catalysed by mannosyl-oligosaccharide alpha-1,3-glucosidase: ganabb (116696962).
3. (Glc)1 (GlcNAc)2 (Man)9 (Asn)1 <=> (GlcNAc)2 (Man)9 (Asn)1. H2O + G00010 <=> D-Glucose + G00011 (R05981, EC 3.2.1.207). Catalysed by mannosyl-oligosaccharide alpha-1,3-glucosidase: ganabb.
4. (GlcNAc)2 (Man)9 (Asn)1 <=> (GlcNAc)2 (Man)8 (Asn)1. H2O + G00011 <=> D-Mannose + G10694 (R06722, EC 3.2.1.209). Catalysed by endoplasmic reticulum Man9GlcNAc2 1,2-alpha-mannosidase: man1b1b (116686931), man1b1a (116704761).
5. (GlcNAc)2 (Man)8 (Asn)1 <=> (GlcNAc)2 (Man)5 (Asn)1. G10694 + 3 H2O <=> G00012 + 3 D-Mannose (R12479, EC 3.2.1.113). Catalysed by mannosyl-oligosaccharide alpha-1,2-mannosidase: man1a2 (116689352), man1c1 (116690453), man1a1 (116706290).

Reaction sequence 36 (genes listed for only part of it):
1. Keratan sulfate <=> (Gal)2 (GlcNAc)2 (S)3. Reaction R07805. No gene is listed for this step.
2. (Gal)2 (GlcNAc)2 (S)3 <=> (Gal)2 (GlcNAc)2 (S)2. G01945 + H2O <=> G01977 + Sulfate (R07806, EC 3.1.6.4). Catalysed by N-acetylgalactosamine-6-sulfatase: galns (116696521).
3. (Gal)2 (GlcNAc)2 (S)2 <=> (Gal)1 (GlcNAc)2 (S)2. G01977 + H2O <=> G13073 + D-Galactose (R07807, EC 3.2.1.23). Catalysed by beta-galactosidase: glb1 (116699133).
4. (Gal)1 (GlcNAc)2 (S)2 <=> (Gal)1 (GlcNAc)2 (S)1. G13073 + H2O <=> G13074 + Sulfate (R07808, EC 3.1.6.14). Catalysed by N-acetylglucosamine-6-sulfatase: gnsa, gnsb.
5. (Gal)1 (GlcNAc)2 (S)1 <=> (Gal)1 (GlcNAc)1 (S)1. G13074 + H2O <=> G01391 + N-Acetyl-D-glucosamine (R07809, EC 3.2.1.52). Catalysed by hexosaminidase: hexa (116694218), hexb (116704199).
Alternative to steps 4-5: (Gal)1 (GlcNAc)2 (S)2 <=> (Gal)1 (GlcNAc)1 (S)1. G13073 + H2O <=> G01391 + N-Acetyl-D-glucosamine 6-sulfate (R07810, EC 3.2.1.52). Catalysed by hexosaminidase: hexa, hexb.

Reaction sequence 37:
1. Progesterone <=> 17alpha-Hydroxyprogesterone. Progesterone + [Reduced NADPH---hemoprotein reductase] + Oxygen <=> 17alpha-Hydroxyprogesterone + [Oxidized NADPH---hemoprotein reductase] + H2O (R02211, EC 1.14.14.19). Catalysed by steroid 17alpha-monooxygenase / 17alpha-hydroxyprogesterone deacetylase: cyp17a1.
2. 17alpha-Hydroxyprogesterone <=> 11-Deoxycortisol. 17alpha-Hydroxyprogesterone + [Reduced NADPH---hemoprotein reductase] + Oxygen <=> 11-Deoxycortisol + [Oxidized NADPH---hemoprotein reductase] + H2O (R03326, EC 1.14.14.16). Catalysed by steroid 21-monooxygenase: cyp21a2 (116691024).
3. 11-Deoxycortisol <=> Cortisol. 11-Deoxycortisol + 2 Reduced ferredoxin + Oxygen + 2 H+ <=> Cortisol + 2 Oxidized ferredoxin + H2O (R02843, EC 1.14.15.4). Catalysed by steroid 11beta-monooxygenase: cyp11c1 (116691100).
4. Cortisol <=> Cortisone. Cortisol + NADP+ <=> Cortisone + NADPH + H+ (R02836, EC 1.1.1.146). Catalysed by corticosteroid 11-beta-dehydrogenase isozyme 1: hsd11b1la (116696127).

Reaction sequence 38:
1. L-Tyrosine <=> 3-Iodo-L-tyrosine. Hydroiodic acid + 3-Iodo-L-tyrosine <=> Iodine + L-Tyrosine (R03539, EC 1.11.1.8). Catalysed by thyroid peroxidase: tpo (116669921), epx (116694341).
2. 3-Iodo-L-tyrosine <=> 3,5-Diiodo-L-tyrosine. Hydroiodic acid + 3,5-Diiodo-L-tyrosine <=> 3-Iodo-L-tyrosine + Iodine (R03973, EC 1.11.1.8). Catalysed by thyroid peroxidase: tpo, epx.
3. 3,5-Diiodo-L-tyrosine <=> Triiodothyronine. 3-Iodo-L-tyrosine + 3,5-Diiodo-L-tyrosine + Hydrogen peroxide <=> Triiodothyronine + Dehydroalanine + 2 H2O (R03953, EC 1.11.1.8). Catalysed by thyroid peroxidase: tpo, epx.
4. From the product of step 2: 3,5-Diiodo-L-tyrosine <=> Thyroxine. 2 3,5-Diiodo-L-tyrosine + Hydrogen peroxide <=> Thyroxine + Dehydroalanine + 2 H2O (R03208, EC 1.11.1.8). Catalysed by thyroid peroxidase: tpo, epx.

Reaction sequence 39:
1. L-Methionine <=> S-Adenosyl-L-methionine. Reaction R00177 (116671201, mat2b, mat2ab, mat2al, mat1a), as in step 1 of reaction sequence 10.
2. S-Adenosyl-L-methionine <=> S-Adenosyl-L-homocysteine. S-Adenosyl-L-methionine + DNA cytosine <=> S-Adenosyl-L-homocysteine + 5-Methylcytosine in DNA (R04858, EC 2.1.1.37). Catalysed by DNA (cytosine-5)-methyltransferase 1: dnmt1 (116703128); DNA (cytosine-5)-methyltransferase 3: dnmt3ab (116670342).
3. S-Adenosyl-L-homocysteine <=> L-Homocysteine. S-Adenosyl-L-homocysteine + H2O <=> Adenosine + L-Homocysteine (R00192, EC 3.13.2.1). Catalysed by adenosylhomocysteinase: ahcyl2b (116673077), 116687283, ahcy (116687623), ahcyl1 (116692862), 116694646.

Name of this pathway: Metabolic pathways - Etheostoma spectabile (orangethroat darter)
KEGG pathway esp01100
